One subsystem of Path2Models BMID000000140996, a genome-scale metabolic model of Yarrowia lipolytica (strain CLIB 122 / E 150): 16 reactions and 13 genes.
The model assigns no subsystems; reactions are grouped by the KEGG pathway of their KEGG reaction, so a group may be only a fragment of its pathway. Arrows are two-way because the pipeline did not curate directions.

1. D-glyceraldehyde-3-phosphate aldose-ketose-isomerase, EC 5.3.1.1
   glycerone phosphate ⇌ D-glyceraldehyde 3-phosphate  (intracellular)
   Genes: YALI0F01584g or YALI0F05214g
   KEGG R01015

2. 1D-myo-inositol-3-phosphate lyase (isomerizing), EC 5.5.1.4
   beta-D-glucose 6-phosphate(2-) ⇌ 1D-myo-inositol 3-phosphate(2-)  (intracellular)
   Genes: YALI0B04312g
   KEGG R07324

3. 1D-myo-Inositol 3-phosphate phosphohydrolase, EC 3.1.3.25
   H2O + 1D-myo-inositol 3-phosphate(2-) ⇌ myo-inositol + phosphate  (intracellular)
   Genes: YALI0D04378g
   KEGG R01187

4. 1D-myo-Inositol 4-phosphate phosphohydrolase, EC 3.1.3.25
   H2O + 1D-myo-inositol 4-phosphate(2-) ⇌ myo-inositol + phosphate  (intracellular)
   Genes: YALI0D04378g
   KEGG R01186

5. 1D-myo-Inositol 1-phosphate phosphohydrolase, EC 3.1.3.25
   H2O + 1D-myo-inositol 1-phosphate(2-) ⇌ myo-inositol + phosphate  (intracellular)
   Genes: YALI0D04378g
   KEGG R01185

6. CDP-diacylglycerol:myo-inositol 3-phosphatidyltransferase, EC 2.7.8.11
   H(+) + CMP + a 1-phosphatidyl-1D-myo-inositol ⇌ myo-inositol + a CDP-diacylglycerol  (intracellular)
   Genes: YALI0F20328g
   KEGG R01802

7. ATP:1-phosphatidyl-1D-myo-inositol-4-phosphate 5-phosphotransferase, EC 2.7.1.154, 2.7.1.68
   H(+) + 1-phosphatidyl-1D-myo-inositol 3,4-bisphosphate + ADP ⇌ 1-phosphatidyl-1D-myo-inositol 4-phosphate + ATP  (intracellular)
   Genes: YALI0F23573g
   KEGG R03469, R05795

8. ATP:1-Phosphatidyl-1D-myo-inositol 4-phosphotransferase, EC 2.7.1.67
   H(+) + 1-phosphatidyl-1D-myo-inositol 4-phosphate + ADP ⇌ ATP + a 1-phosphatidyl-1D-myo-inositol  (intracellular)
   Genes: YALI0B02376g or YALI0E28153g
   KEGG R03361

9. ATP:1-phosphatidyl-1D-myo-inositol 3-phosphotransferase, EC 2.7.1.137
   H(+) + 1-phosphatidyl-1D-myo-inositol 5-phosphate(3-) + ADP ⇌ ATP + a 1-phosphatidyl-1D-myo-inositol  (intracellular)
   Genes: YALI0F09559g
   KEGG R03362

10. 1-Phosphatidyl-D-myo-inositol inositolphosphohydrolase, EC 3.1.4.3, 4.6.1.13
   H2O + a 1-phosphatidyl-1D-myo-inositol ⇌ 1,2-diacyl-sn-glycerol + 1D-myo-inositol 1-phosphate(2-)  (intracellular)
   Genes: YALI0D10813g
   KEGG R03332

11. 1-Phosphatidyl-1D-myo-inositol-4,5-bisphosphate inositoltrisphosphohydrolase, EC 3.1.4.11
   H2O + 1-phosphatidyl-1D-myo-inositol 3,4-bisphosphate ⇌ H(+) + 1D-myo-inositol 1,4,5-trisphosphate + 1,2-diacyl-sn-glycerol  (intracellular)
   Genes: YALI0C04180g
   KEGG R03435

12. 1-Phosphatidyl-1D-myo-inositol 3-phosphate 3-phosphohydrolase, EC 3.1.3.-, 3.1.3.64
   H2O + 1-phosphatidyl-1D-myo-inositol 5-phosphate(3-) ⇌ a 1-phosphatidyl-1D-myo-inositol + phosphate  (intracellular)
   Genes: YALI0F09559g
   KEGG R03363

13. Phosphatidyl-myo-inositol-4,5-bisphosphate 4-phosphohydrolase, EC 3.1.3.36, 3.1.3.64
   H2O + 1-phosphatidyl-1D-myo-inositol 3,4-bisphosphate ⇌ 1-phosphatidyl-1D-myo-inositol 4-phosphate + phosphate  (intracellular)
   Genes: YALI0F23573g
   KEGG R04404, R06875

14. ATP:1-phosphatidyl-1D-myo-inositol-3-phosphate 5-phosphotransferase, EC 2.7.1.150
   H(+) + ADP + 1-phosphatidyl-1D-myo-inositol 3,5-bisphosphate ⇌ ATP + 1-phosphatidyl-1D-myo-inositol 5-phosphate(3-)  (intracellular)
   Genes: YALI0E29161g
   KEGG R05802

15. 3-Oxopropanoate:NAD+ oxidoreductase (decarboxylating, CoA-acetylating), EC 1.2.1.-, 1.2.1.18, 1.2.1.27
   CoA + 3-oxopropanoate + NAD(+) ⇌ NADH(2-) + CO(2) + acetyl-CoA(4-)  (intracellular)
   Genes: YALI0C01859g
   KEGG R00705

16. 3-Oxopropanoate:NADP+ oxidoreductase (decarboxylating, CoA-acetylating), EC 1.2.1.-, 1.2.1.18
   CO(2) + acetyl-CoA(4-) + NADPH ⇌ CoA + 3-oxopropanoate + NADP(+)  (intracellular)
   Genes: YALI0C01859g
   KEGG R00706

Genes: YALI0F01584g, YALI0F05214g, YALI0C01859g, YALI0B04312g, YALI0D04378g, YALI0B02376g, YALI0E28153g, YALI0F23573g, YALI0F09559g, YALI0C04180g, YALI0D10813g, YALI0E29161g, YALI0F20328g

Subsystem: Inositol phosphate metabolism